One subsystem of iCTH775 (maranasgroup/iCTH669), a genome-scale metabolic model of an organism or community that the file does not name: 57 reactions and 33 genes.
The model file names no subsystems; reactions are grouped by the subsystem or pathway that their identifiers have in BiGG, VMH, KEGG or MetaCyc, so a group may be only a fragment of its pathway.

1. Ribonucleoside triphosphate reductase  CTP, EC 1.17.4.2
   CTP_c + Reduced thioredoxin => dCTP_c + H2O_c + Oxidized thioredoxin  (cytosol)
   Genes: CLO1313_RS07975_CDS_1 [CLO1313_RS07975]

2. DCTP deaminase, EC 3.5.4.13
   dCTP_c + H2O_c + H plus c <=> dUTP_c + NH3_c  (cytosol)
   Genes: GenBank_deoxycytidine_triphosphate_deaminase

3. DUTP diphosphatase, EC 3.6.1.19, 3.6.1.23
   dUTP_c + H2O_c => dUMP_c + 2 H plus c + PPi_c  (cytosol)
   Genes: Cthe_2085

4. Thymidylate synthase, EC 2.1.1.45
   dUMP_c + 5 10 Methylenetetrahydrofolate c => Dihydrofolate_c + dTMP_c  (cytosol)
   Genes: CLO1313_RS05250_CDS_1 [CLO1313_RS05250]

5. DTMP kinase, EC 2.7.4.9, 2.7.4.12
   ATP_c + dTMP_c + H plus c => ADP_c + dTDP_c  (cytosol)
   Genes: CLO1313_RS14050_CDS_1 [CLO1313_RS14050]

6. Nucleoside-diphosphate kinase (ATP:GDP), EC 2.7.4.6
   ATP_c + GDP_c <=> ADP_c + GTP_c  (cytosol)
   Genes: GenBank_Nucleoside__diphosphate_kinase Closed in the default model.

7. Guanylate kinase (GMP:ATP), EC 2.7.4.8, 2.7.4.12
   ATP_c + GMP_c + H plus c <=> ADP_c + GDP_c  (cytosol)
   Genes: Cthe_1315

8. Cytidylate kinase (CMP), EC 2.7.4.14, 2.7.4.25
   ATP_c + CMP_c + H plus c <=> ADP_c + CDP_c  (cytosol)
   Genes: GenBank_cytidylate_kinase

9. Nucleoside-diphosphate kinase (ATP:CDP), EC 2.7.4.6
   ADP_c + CTP_c => ATP_c + CDP_c  (cytosol)
   Genes: GenBank_Nucleoside__diphosphate_kinase

10. Adenylate kinase, EC 2.7.4.3
   AMP_c + ATP_c + H plus c => 2 ADP_c  (cytosol)
   Genes: GenBank_adenylate_kinase

11. Ribonucleoside diphosphate reductase  nuclear, EC 1.17.4.1
   ADP_c + Reduced thioredoxin => dADP_c + H2O_c + Oxidized thioredoxin  (cytosol)
   Genes: CLO1313_RS11040_CDS_1 [CLO1313_RS11040]

12. Nucleoside-diphosphate kinase, EC 2.7.4.6
   ATP_c + dADP_c => ADP_c + dATP_c  (cytosol)
   Genes: GenBank_Nucleoside__diphosphate_kinase

13. Nucleoside triphosphate pyrophosphorylase (gtp), EC 3.6.1.-, 3.6.1.8, 3.6.1.19
   GTP_c + H2O_c => GMP_c + 2 H plus c + PPi_c  (cytosol)
   Genes: GenBank_maf_protein or Cthe_0575 or Cthe_0674 or Cthe_1516

14. UMP kinase, EC 2.7.4.4, 2.7.4.14, 2.7.4.22
   ATP_c + H plus c + UMP_c => ADP_c + UDP_c  (cytosol)
   Genes: GenBank_uridylate_kinase

15. Nucleoside-diphosphate kinase (ATP:UDP), EC 2.7.4.6
   ATP_c + UDP_c => ADP_c + UTP_c  (cytosol)
   Genes: GenBank_Nucleoside__diphosphate_kinase

16. Ribonucleoside triphosphate reductase  UTP, EC 1.17.4.2
   Reduced thioredoxin + UTP_c => dUTP_c + H2O_c + Oxidized thioredoxin  (cytosol)
   Genes: CLO1313_RS07975_CDS_1 [CLO1313_RS07975]

17. Nucleoside triphosphate pyrophosphorylase (itp), EC 3.6.1.8, 3.6.1.19, 3.6.1.66
   H2O_c + ITP_c => 2 H plus c + inosine monophosphate (IMP) + PPi_c  (cytosol)
   Genes: CLO1313_RS01245_CDS_1 [CLO1313_RS01245] or CLO1313_RS10355_CDS_1 [CLO1313_RS10355] or CLO1313_RS00435_CDS_1 [CLO1313_RS00435]

18. Deoxyadenylate kinase, EC 2.7.4.3, 2.7.4.11
   ATP_c + dAMP_c + H plus c => ADP_c + dADP_c  (cytosol)
   Genes: GenBank_adenylate_kinase

19. Cytidine deaminase, EC 3.5.4.5
   Cytidine_c + H2O_c + H plus c => NH3_c + Uridine_c  (cytosol)
   Genes: CLO1313_RS11915_CDS_1 [CLO1313_RS11915] or CLO1313_RS05815_CDS_1 [CLO1313_RS05815]

20. adenosine deaminase, EC 3.5.4.4
   Adenosine_c + H2O_c + H plus c <=> Inosine_c + NH3_c  (cytosol)
   Genes: GenBank_protein_of_unknown_function_DUF152

21. Purine-nucleoside phosphorylase (Inosine), EC 2.4.2.1, 2.4.2.15
   Inosine_c + Phosphate_c <=> HYXN_c + Ribose 1 phosphate c  (cytosol)
   Genes: GenBank_protein_of_unknown_function_DUF152 or GenBank_purine_nucleoside_phosphorylase_I,_inosine_and_guanosine__specific or GenBank_purine_nucleoside_phosphorylase

22. Purine-nucleoside phosphorylase (Deoxyinosine), EC 2.4.2.1, 2.4.2.4
   Deoxyinosine_c + Phosphate_c <=> deoxyribose 1 phosphate c + HYXN_c  (cytosol)
   Genes: GenBank_protein_of_unknown_function_DUF152 or GenBank_purine_nucleoside_phosphorylase or GenBank_purine_nucleoside_phosphorylase_I,_inosine_and_guanosine__specific

23. Purine-nucleoside phosphorylase (Deoxyguanosine), EC 2.4.2.1, 2.4.2.4
   Deoxyguanosine_c + Phosphate_c <=> deoxyribose 1 phosphate c + Guanine_c  (cytosol)
   Genes: GenBank_protein_of_unknown_function_DUF152 or GenBank_purine_nucleoside_phosphorylase or GenBank_purine_nucleoside_phosphorylase_I,_inosine_and_guanosine__specific

24. Deoxyuridine phosphorylase, EC 2.4.2.1, 2.4.2.4, 2.4.2.23
   Deoxyuridine_c + Phosphate_c <=> deoxyribose 1 phosphate c + Uracil_c  (cytosol)
   Genes: GenBank_protein_of_unknown_function_DUF152 or GenBank_purine_nucleoside_phosphorylase or GenBank_purine_nucleoside_phosphorylase_I,_inosine_and_guanosine__specific

25. Purine-nucleoside phosphorylase (Deoxyadenosine), EC 2.4.2.1
   Deoxyadenosine_c + Phosphate_c <=> deoxyribose 1 phosphate c + Adenine_c  (cytosol)
   Genes: GenBank_protein_of_unknown_function_DUF152 or GenBank_purine_nucleoside_phosphorylase or GenBank_purine_nucleoside_phosphorylase_I,_inosine_and_guanosine__specific

26. Thymidine phosphorylase, EC 2.4.2.4
   Phosphate_c [cytosol] + Thymidine_c [cytosol] <=> deoxyribose 1 phosphate c [cytosol] + Thymine [extracellular space]
   Genes: GenBank_pyrimidine__nucleoside_phosphorylase

27. Adenine phosphoribosyltransferase, EC 2.4.2.7, 2.4.2.8
   Adenine_c + 5-Phospho-alpha-D-ribose 1-diphosphate => AMP_c + H plus c + PPi_c  (cytosol)
   Genes: CLO1313_RS04650_CDS_1 [CLO1313_RS04650]

28. Deoxycytidine deaminase, EC 3.5.4.5, 3.5.4.14
   Deoxycytidine_c + H2O_c + H plus c => Deoxyuridine_c + NH3_c  (cytosol)
   Genes: CLO1313_RS11915_CDS_1 [CLO1313_RS11915] or CLO1313_RS05815_CDS_1 [CLO1313_RS05815]

29. 5'-nucleotidase (dUMP), EC 3.1.3.89
   dUMP_c + H2O_c <=> Deoxyuridine_c + Phosphate_c  (cytosol)
   Genes: GenBank_metal_dependent_phosphohydrolase

30. Purine-nucleoside phosphorylase (Adenosine), EC 2.4.2.1
   Adenosine_c + Phosphate_c <=> Adenine_c + Ribose 1 phosphate c  (cytosol)
   Genes: GenBank_protein_of_unknown_function_DUF152 or GenBank_purine_nucleoside_phosphorylase_I,_inosine_and_guanosine__specific or GenBank_purine_nucleoside_phosphorylase

31. Purine-nucleoside phosphorylase (Guanosine), EC 2.4.2.1, 2.4.2.15
   Guanosine_c + Phosphate_c <=> Guanine_c + Ribose 1 phosphate c  (cytosol)
   Genes: GenBank_protein_of_unknown_function_DUF152 or GenBank_purine_nucleoside_phosphorylase or GenBank_purine_nucleoside_phosphorylase_I,_inosine_and_guanosine__specific

32. Purine-nucleoside phosphorylase (Xanthosine), EC 2.4.2.1, 2.4.2.-
   Phosphate_c + Xanthosine_c <=> Ribose 1 phosphate c + xanthine  (cytosol)
   Genes: GenBank_protein_of_unknown_function_DUF152 or GenBank_purine_nucleoside_phosphorylase or GenBank_purine_nucleoside_phosphorylase_I,_inosine_and_guanosine__specific

33. Pyrimidine-nucleoside phosphorylase (uracil), EC 2.4.2.2
   Phosphate_c + Uridine_c <=> Ribose 1 phosphate c + Uracil_c  (cytosol)
   Genes: GenBank_pyrimidine__nucleoside_phosphorylase

34. Uracil phosphoribosyltransferase, EC 2.4.2.9
   5-Phospho-alpha-D-ribose 1-diphosphate + Uracil_c => H plus c + PPi_c + UMP_c  (cytosol)
   Genes: CLO1313_RS00955_CDS_1 [CLO1313_RS00955] or CLO1313_RS06410_CDS_1 [CLO1313_RS06410]

35. ATP amine hydrolysis (spontaneous), EC 3.5.4.18
   ATP_c + H2O_c + H plus c => ITP_c + NH3_c  (cytosol)

36. Deoxyguanylate kinase (dGMP:ATP), EC 2.7.4.8, 2.7.4.12
   ATP_c + dGMP_c + H plus c => ADP_c + dGDP_c  (cytosol)
   Genes: Cthe_1315

37. Nucleoside-diphosphate kinase (ATP:dGDP), EC 2.7.4.6
   ATP_c + dGDP_c => ADP_c + dGTP_c  (cytosol)
   Genes: GenBank_Nucleoside__diphosphate_kinase

38. Nucleoside triphosphate pyrophosphorylase (dgtp), EC 3.6.1.-, 3.6.1.19
   dGTP_c + H2O_c => dGMP_c + 2 H plus c + PPi_c  (cytosol)
   Genes: GenBank_maf_protein or Cthe_0575 or Cthe_0674 or Cthe_1516

39. Hypoxanthine phosphoribosyltransferase (Hypoxanthine), EC 2.4.2.8
   HYXN_c + 5-Phospho-alpha-D-ribose 1-diphosphate <=> inosine monophosphate (IMP) + PPi_c + H plus c  (cytosol)
   Genes: GenBank_hypoxanthine_phosphoribosyltransferase

40. Xanthine phosphoribosyltransferase, EC 2.4.2.8, 2.4.2.22
   5-Phospho-alpha-D-ribose 1-diphosphate + xanthine <=> PPi_c + xanthosin 5-phosphate (XMP) + H plus c  (cytosol)
   Genes: GenBank_hypoxanthine_phosphoribosyltransferase

41. Nucleoside triphosphate pyrophosphorylase (ctp), EC 3.6.1.8
   H2O_c + CTP_c <=> CMP_c + 2 H plus c + PPi_c  (cytosol)
   Genes: GenBank_maf_protein or Cthe_0575 or Cthe_0674 or Cthe_1516

42. Nucleoside triphosphate tripolyhydrolase, EC 3.1.5.1
   dGTP_c + H2O_c => Deoxyguanosine_c + Triphosphate_c  (cytosol)
   Genes: CLO1313_RS06700_CDS_1 [CLO1313_RS06700] or CLO1313_RS14215_CDS_1 [CLO1313_RS14215]

43. Uridine kinase  ATPUridine, EC 2.7.1.48
   ATP_c + Uridine_c => ADP_c + H plus c + UMP_c  (cytosol)
   Genes: CLO1313_RS09560_CDS_1 [CLO1313_RS09560]

44. Uridine kinase (GTP:Uridine), EC 2.7.1.48
   GTP_c + Uridine_c => GDP_c + H plus c + UMP_c  (cytosol)
   Genes: CLO1313_RS09560_CDS_1 [CLO1313_RS09560]

45. Ribonucleoside-diphosphate reductase (GDP), EC 1.17.4.1
   GDP_c + Reduced thioredoxin => dGDP_c + H2O_c + Oxidized thioredoxin  (cytosol)
   Genes: CLO1313_RS11040_CDS_1 [CLO1313_RS11040]

46. ADPribose diphosphatase, EC 3.6.1.13, 3.6.1.21, 3.6.1.-
   ADPribose_c + H2O_c => AMP_c + 2 H plus c + ribose 5 phosphate c  (cytosol)
   Genes: Cthe_0674

47. Nucleoside triphosphate pyrophosphorylase (xtp), EC 3.6.1.-, 3.6.1.66
   H2O_c + XTP_c => 2 H plus c + PPi_c + xanthosin 5-phosphate (XMP)  (cytosol)
   Genes: GenBank_non__canonical_purine_NTP_pyrophosphatase,_rdgB/HAM1_family or GenBank_maf_protein or Cthe_0575 or Cthe_0674 or Cthe_1516

48. Nucleoside triphosphate pyrophosphorylase (ditp), EC 3.6.1.19
   dITP_c + H2O_c => dIMP_c + 2 H plus c + PPi_c  (cytosol)
   Genes: CLO1313_RS01245_CDS_1 [CLO1313_RS01245] or CLO1313_RS10355_CDS_1 [CLO1313_RS10355] or CLO1313_RS00435_CDS_1 [CLO1313_RS00435]

49. Ribonucleoside diphosphate reductase  UDP   nuclear, EC 1.17.4.1
   Reduced thioredoxin + UDP_c => dUDP_c + H2O_c + Oxidized thioredoxin  (cytosol)
   Genes: CLO1313_RS11040_CDS_1 [CLO1313_RS11040]

50. Nucleoside-diphosphate kinase (ATP:dUDP), EC 2.7.4.6
   ATP_c + dUDP_c => ADP_c + dUTP_c  (cytosol)
   Genes: GenBank_Nucleoside__diphosphate_kinase

51. ATP:cytidine 5'-phosphotransferase, EC 2.7.1.48
   ATP_c + Cytidine_c => ADP_c + CMP_c + H plus c  (cytosol)
   Genes: CLO1313_RS09560_CDS_1 [CLO1313_RS09560]

52. Ribonucleoside triphosphate reductase  ATP, EC 1.17.4.2
   ATP_c + Reduced thioredoxin => dATP_c + H2O_c + Oxidized thioredoxin  (cytosol)
   Genes: CLO1313_RS07975_CDS_1 [CLO1313_RS07975]

53. Nucleoside-diphosphate kinase (ATP:dTDP), EC 2.7.4.6
   ATP_c + dTDP_c => ADP_c + TTP_c  (cytosol)
   Genes: GenBank_Nucleoside__diphosphate_kinase

54. ATP:dCDP phosphotransferase, EC 2.7.4.6
   ATP_c + dCDP_c => ADP_c + dCTP_c  (cytosol)
   Genes: GenBank_Nucleoside__diphosphate_kinase

55. Ribonucleoside-diphosphate reductase (CDP), EC 1.17.4.1
   CDP_c + Reduced thioredoxin => dCDP_c + H2O_c + Oxidized thioredoxin  (cytosol)
   Genes: CLO1313_RS11040_CDS_1 [CLO1313_RS11040]

56. Cytidine kinase (GTP), EC 2.7.1.48
   Cytidine_c + GTP_c => CMP_c + GDP_c + H plus c  (cytosol)
   Genes: CLO1313_RS09560_CDS_1 [CLO1313_RS09560]

57. Ribonucleoside triphosphate reductase  GTP, EC 1.17.4.2
   GTP_c + Reduced thioredoxin => dGTP_c + H2O_c + Oxidized thioredoxin  (cytosol)
   Genes: CLO1313_RS07975_CDS_1 [CLO1313_RS07975]

Subsystem: Nucleotide Salvage Pathway